iCN718 strain model 470.2668: Pyruvate metabolism
Organism: Acinetobacter baumannii strain 470.2668
19 reactions and 28 genes.

1. Malic enzyme (NAD), EC 1.1.1.38, 1.1.1.39
   L-Malate + NAD+ => CO2 + NADH + Pyruvate  (cytosol)
   Genes: ABAYE3731 or ABAYE1138

2. Phosphoenolpyruvate synthase, EC 2.7.9.2
   ATP C10H12N5O13P3 + H2O + Pyruvate => AMP C10H12N5O7P + 2 H+ + Phosphoenolpyruvate + Phosphate  (cytosol)
   Genes: ABAYE1391

3. Phosphoenolpyruvate carboxylase, EC 4.1.1.31
   CO2 + H2O + Phosphoenolpyruvate => H+ + Oxaloacetate + Phosphate  (cytosol)
   Genes: ABAYE0028

4. Phosphoenolpyruvate carboxykinase (GTP), EC 4.1.1.32
   GTP C10H12N5O14P3 + Oxaloacetate <=> CO2 + GDP C10H12N5O11P2 + Phosphoenolpyruvate  (cytosol)
   Genes: ABAYE0818

5. ITPOXAL
   ITP C10H11N4O14P3 + Oxaloacetate <=> CO2 + IDP C10H11N4O11P2 + Phosphoenolpyruvate  (cytosol)

6. D-lactate dehydrogenase, EC 1.1.1.28
   D-Lactate + NAD+ <=> H+ + NADH + Pyruvate  (cytosol)
   Genes: ABAYE3796

7. L-lactate dehydrogenase, EC 1.1.1.27
   L-Lactate + NAD+ <=> H+ + NADH + Pyruvate  (cytosol)
   Genes: lldD [ABAYE3797]

8. L24DC
   CO2 + Pyruvate <=> Enol-oxaloacetate  (cytosol)
   Genes: ABAYE1027

9. Malic enzyme (NADP), EC 1.1.1.40
   L-Malate + NADP+ => CO2 + NADPH + Pyruvate  (cytosol)
   Genes: ABAYE3731 or ABAYE1138

10. (S)-Malate:(acceptor) oxidoreductase, EC 1.1.5.4
   FAD + L-Malate => FADH2 + Oxaloacetate  (cytosol)
   Genes: ABAYE2869

11. Aldehyde dehydrogenase (acetaldehyde, NADP), EC 1.2.1.-, 1.2.1.4, 1.2.1.5
   Acetaldehyde + H2O + NADP+ <=> Acetate + 2 H+ + NADPH  (cytosol)
   Genes: ABAYE1028 or ABAYE1460 or ABAYE2333 or ABAYE2837

12. Acetate kinase, EC 2.7.2.1, 2.7.2.15
   Acetate + ATP C10H12N5O13P3 <=> Acetyl phosphate + ADP C10H12N5O10P2  (cytosol)
   Genes: ABAYE3282

13. Phosphotransacetylase, EC 2.3.1.8
   Acetyl-CoA + Phosphate <=> Acetyl phosphate + CoA  (cytosol)
   Genes: ABAYE1138 or ABAYE3283

14. AADb
   Acetate + ATP C10H12N5O13P3 <=> Acetyl-adenylate + Diphosphate  (cytosol)
   Genes: ABAYE0179 or ABAYE1413 or ABAYE3766

15. AADa
   Acetyl-adenylate + CoA <=> Acetyl-CoA + AMP C10H12N5O7P  (cytosol)
   Genes: ABAYE0179 or ABAYE1413 or ABAYE3766

16. Acetyl-CoA C-acetyltransferase, EC 2.3.1.9
   2 Acetyl-CoA => Acetoacetyl-CoA + CoA  (cytosol)
   Genes: ABAYE0629 or ABAYE0638 or ABAYE1916 or ABAYE2307

17. 2-alpha-Hydroxyethylthiamine diphosphate lipoamide
   Hydroxy ethyl Thiamin diphosphate + Lipoamide C8H15NOS2 <=> S-Acetyldihydrolipoamide + Thiamine diphosphate  (cytosol)
   Genes: ABAYE0157 or (ABAYE1947 or ABAYE1948)

18. Lactoylglutathione lyase, EC 4.4.1.5
   Reduced glutathione + Methylglyoxal <=> (R)-S-Lactoylglutathione  (cytosol)
   Genes: ABAYE1052

19. Hydroxyacylglutathione hydrolase, EC 3.1.2.6
   H2O + (R)-S-Lactoylglutathione => Reduced glutathione + H+ + D-Lactate  (cytosol)
   Genes: ABAYE1362 or ABAYE1940